One subsystem of iPfu, Genome-scale metabolic model of Pyrococcus furiosus Strain DSM 3638 (zhanglab/GEM-iPfu), a genome-scale metabolic model of an organism or community that the file does not name: 6 reactions and 2 genes.

1. 4-amino-2-methyl-5-phosphomethylpyrimidine synthetase
   H2O + NAD + 5-amino-1-(5-phospho-D-ribosyl)imidazole <-> NADH + 2 Formate (For) + Proton (H+) + 4-Amino-2-methyl-5-phosphomethylpyrimidine  (cytosol)
   Genes: PF1531

2. 2-methyl-4-amino-5-hydroxymethylpyrimidine-diphosphate:4-methyl-5-(2-phosphoethyl)-thiazole 2-methyl-4-aminopyridine-5-methenyltransferase, EC 2.5.1.3
   Proton (H+) + 4-Methyl-5-(2-phosphoethyl)-thiazole + 2-Methyl-4-amino-5-hydroxymethylpyrimidine diphosphate <-> Diphosphate + Thiamin monophosphate  (cytosol)
   Genes: PF1333

3. 2-methyl-4-amino-5-hydroxymethylpyrimidine-diphosphate:2-(2-carboxy-4-methylthiazol-5-yl)ethyl phosphate 2-methyl-4-aminopyrimidine-5-methenyltransferase (ThiE), EC 2.5.1.3
   Proton (H+) + 2-Methyl-4-amino-5-hydroxymethylpyrimidine diphosphate + 2-(2-Carboxy-4-methylthiazol-5-yl)ethyl phosphate <-> CO2 + Diphosphate + Thiamin monophosphate  (cytosol)
   Genes: PF1333

4. 4-amino-5-hydroxymethyl-2-methylpyrimidine synthetase
   NADH + Proton (H+) + 5-amino-1-(5-phospho-D-ribosyl)imidazole <-> NAD + Phosphate + Glycolaldehyde + 4-Amino-5-hydroxymethyl-2-methylpyrimidine  (cytosol)
   Genes: PF1531

5. ATP:4-amino-5-hydroxymethyl-2-methylpyrimidine 5-phosphotransferase, EC 2.7.1.49
   ATP + 4-Amino-5-hydroxymethyl-2-methylpyrimidine -> ADP + 4-Amino-2-methyl-5-phosphomethylpyrimidine  (cytosol)
   Genes: PF1333

6. ATP:4-amino-2-methyl-5-phosphomethylpyrimidine phosphotransferase, EC 2.7.4.7
   ATP + 4-Amino-2-methyl-5-phosphomethylpyrimidine <-> ADP + 2-Methyl-4-amino-5-hydroxymethylpyrimidine diphosphate  (cytosol)
   Genes: PF1333

Genes: PF1333, PF1531

Subsystem: "Vitamin and cofactor biosynthesis, Thiamine metabolism"